A KEGG organism pathway
Organism: Solibacillus silvestris DSM 12223 (Prokaryotes > Bacteria > Bacilli > Solibacillus) (part 5 of 7)
Projected from a reference pathway through KEGG orthologs, so not all of it need apply to this organism.

Further reactions:
3-Methylbenzyl alcohol <=> 3-Methylbenzaldehyde. 3-Methylbenzyl alcohol + NAD+ <=> 3-Methylbenzaldehyde + NADH + H+ (R05347, EC 1.1.1.90). Catalysed by aryl-alcohol dehydrogenase: SOLI23_11665.
2-(1,2-Epoxy-1,2-dihydrophenyl)acetyl-CoA <=> 2-Oxepin-2(3H)-ylideneacetyl-CoA (R09837, EC 5.3.3.18). Catalysed by 2-(1,2-epoxy-1,2-dihydrophenyl)acetyl-CoA isomerase: SOLI23_06005, SOLI23_15225.
3-Oxo-5,6-dehydrosuberyl-CoA <=> 5-Carboxy-2-pentenoyl-CoA. 3-Oxo-5,6-dehydrosuberyl-CoA + CoA <=> 5-Carboxy-2-pentenoyl-CoA + Acetyl-CoA (R09839, EC 2.3.1.223). Catalysed by 2-(1,2-epoxy-1,2-dihydrophenyl)acetyl-CoA isomerase: SOLI23_06005, SOLI23_15225.
(3S)-3-Hydroxyadipyl-CoA <=> 3-Oxoadipyl-CoA. (3S)-3-Hydroxyadipyl-CoA + NAD+ <=> 3-Oxoadipyl-CoA + NADH + H+ (R06941, EC 1.1.1.157). Catalysed by 3-hydroxybutyryl-CoA dehydrogenase: SOLI23_01400, SOLI23_08565, SOLI23_13790.
3-Oxoadipyl-CoA <=> Succinyl-CoA. Succinyl-CoA + Acetyl-CoA <=> CoA + 3-Oxoadipyl-CoA (R00829, EC 2.3.1.16). Catalysed by acetyl-CoA acyltransferase: SOLI23_05450, SOLI23_13320.
Oxaloacetate <=> L-Aspartate. L-Aspartate + 2-Oxoglutarate <=> Oxaloacetate + L-Glutamate (R00355, EC 2.6.1.1). Catalysed by aspartate aminotransferase: SOLI23_05175.
Biphenyl-2,3-diol <=> 2-Hydroxy-6-oxo-6-phenylhexa-2,4-dienoate. Biphenyl-2,3-diol + Oxygen <=> 2-Hydroxy-6-oxo-6-phenylhexa-2,4-dienoate (R03462, EC 1.13.11.39). Catalysed by biphenyl-2,3-diol 1,2-dioxygenase: SOLI23_19585.
2,3-Dihydroxy-4'-chlorobiphenyl <=> 2-Hydroxy-6-oxo-6-(4'-chlorophenyl)-hexa-2,4-dienoate. 2,3-Dihydroxy-4'-chlorobiphenyl + Oxygen <=> 2-Hydroxy-6-oxo-6-(4'-chlorophenyl)-hexa-2,4-dienoate (R05245, EC 1.13.11.39). Catalysed by biphenyl-2,3-diol 1,2-dioxygenase: SOLI23_19585.
Anthraniloyl-CoA <=> 2-Methylquinolin-4-ol. Anthraniloyl-CoA + 2 Malonyl-CoA <=> 2-Methylquinolin-4-ol + 3 CO2 + 3 CoA (R12049, EC 2.3.1.-). Catalysed by acyl carrier protein: SOLI23_03400, SOLI23_04080.
Indoleglycerol phosphate <=> Indole. Indoleglycerol phosphate <=> Indole + D-Glyceraldehyde 3-phosphate (R02340, EC 4.2.1.20). Catalysed by tryptophan synthase alpha chain: SOLI23_01165; tryptophan synthase beta chain: SOLI23_01170.
L-2-Amino-6-oxoheptanedioate <=> meso-2,6-Diaminoheptanedioate. meso-2,6-Diaminoheptanedioate + NADP+ + H2O <=> L-2-Amino-6-oxoheptanedioate + Ammonia + NADPH + H+ (R02755, EC 1.4.1.16). Catalysed by diaminopimelate dehydrogenase: SOLI23_07585.
Acetate <=> Acetyl-CoA. ATP + Acetate + CoA <=> AMP + Diphosphate + Acetyl-CoA (R00235, EC 6.2.1.1). Catalysed by acetyl-CoA synthetase: SOLI23_12455, SOLI23_12540.
L-Gulonate <=> L-Gulono-1,4-lactone. L-Gulono-1,4-lactone + H2O <=> L-Gulonate (R02933, EC 3.1.1.17). Catalysed by gluconolactonase: SOLI23_01005.
5,10-Methylenetetrahydrofolate <=> 5-Methyltetrahydrofolate. 5-Methyltetrahydrofolate + NAD+ <=> 5,10-Methylenetetrahydrofolate + NADH + H+ (R07168, EC 1.5.1.54). Catalysed by methionine synthase / methylenetetrahydrofolate reductase (NADH): SOLI23_16530.
2-Oxo-3-hydroxy-4-phosphobutanoate <=> O-Phospho-4-hydroxy-L-threonine. O-Phospho-4-hydroxy-L-threonine + 2-Oxoglutarate <=> 2-Oxo-3-hydroxy-4-phosphobutanoate + L-Glutamate (R05085, EC 2.6.1.52). Catalysed by phosphoserine aminotransferase: SOLI23_15205.
L-4-Hydroxyphenylglycine + L-Arginine + L-Serine <=> Nocardicin G. 5 ATP + 3 L-4-Hydroxyphenylglycine + L-Arginine + L-Serine + H2O <=> 5 AMP + 5 Diphosphate + Nocardicin G + L-4-Hydroxyphenylglycyl-L-arginine (R10880). Catalysed by MbtH protein: SOLI23_13855.
Adenosine <=> Inosine. Adenosine + H2O <=> Inosine + Ammonia (R01560, EC 3.5.4.4). Catalysed by purine-nucleoside/S-methyl-5'-thioadenosine phosphorylase / adenosine deaminase: SOLI23_06560.
Inosine <=> Hypoxanthine. Inosine + Orthophosphate <=> Hypoxanthine + alpha-D-Ribose 1-phosphate (R01863, EC 2.4.2.1). Catalysed by purine-nucleoside phosphorylase: SOLI23_08250; purine-nucleoside/S-methyl-5'-thioadenosine phosphorylase / adenosine deaminase: SOLI23_06560.
Thiamin monophosphate <=> Thiamine. Thiamin monophosphate + H2O <=> Thiamine + Orthophosphate (R02135, EC 3.1.3.1, 3.1.3.100). Catalysed by alkaline phosphatase: SOLI23_09950; ribosome biogenesis GTPase / thiamine phosphate phosphatase: SOLI23_03325, SOLI23_08340.
Thiamine <=> Thiamin diphosphate. ATP + Thiamine <=> AMP + Thiamin diphosphate (R00619, EC 2.7.6.2). Catalysed by thiamine pyrophosphokinase: SOLI23_03335.
UDP-N-acetyl-alpha-D-glucosamine <=> UDP-2-acetamido-2,6-dideoxy-beta-L-arabino-hexos-4-ulose. UDP-N-acetyl-alpha-D-glucosamine <=> UDP-2-acetamido-2,6-dideoxy-beta-L-arabino-hexos-4-ulose + H2O (R09697, EC 4.2.1.115). Catalysed by UDP-N-acetylglucosamine 4,6-dehydratase: SOLI23_02135.
UDP-N-acetyl-alpha-D-glucosamine <=> UDP-2-acetamido-4-dehydro-2,6-dideoxyglucose. UDP-N-acetyl-alpha-D-glucosamine <=> UDP-2-acetamido-4-dehydro-2,6-dideoxyglucose + H2O (R10266, EC 4.2.1.135). Catalysed by UDP-N-acetylglucosamine 4,6-dehydratase: SOLI23_04030.
2-trans,6-trans-Farnesal <=> Farnesoic acid. 2-trans,6-trans-Farnesal + NAD+ + H2O <=> Farnesoic acid + NADH + H+ (R08146, EC 1.2.1.3). Catalysed by aldehyde dehydrogenase (NAD+): SOLI23_02560, SOLI23_06025, SOLI23_09390, SOLI23_10005.
Dethiobiotin <=> Biotin. Dethiobiotin + Sulfur donor + 2 S-Adenosyl-L-methionine + 2 e- + 2 H+ <=> Biotin + 2 L-Methionine + 2 5'-Deoxyadenosine (R01078, EC 2.8.1.6). Catalysed by biotin synthase: SOLI23_09325.
L-Threonine <=> 2-Oxobutanoate. L-Threonine <=> 2-Oxobutanoate + Ammonia (R00996, EC 4.3.1.19). Catalysed by threonine dehydratase: SOLI23_01215, SOLI23_06995.
Ammonia <=> L-Glutamine. ATP + L-Glutamate + Ammonia <=> ADP + Orthophosphate + L-Glutamine (R00253, EC 6.3.1.2). Catalysed by glutamine synthetase: SOLI23_04755, SOLI23_11010.
(2R)-3-Sulfolactate <=> 3-Sulfopyruvate. (2R)-3-Sulfolactate + NAD+ <=> 3-Sulfopyruvate + NADH + H+ (R07136, EC 1.1.1.37). Catalysed by malate dehydrogenase: SOLI23_12340.
L-Arginine <=> L-Ornithine + Urea. L-Arginine + H2O <=> L-Ornithine + Urea (R00551, EC 3.5.3.1). Catalysed by arginase: SOLI23_17430.
D-glycero-beta-D-manno-Heptose 1,7-bisphosphate <=> D-glycero-beta-D-manno-Heptose 1-phosphate. D-glycero-beta-D-manno-Heptose 1,7-bisphosphate + H2O <=> D-glycero-beta-D-manno-Heptose 1-phosphate + Orthophosphate (R05647, EC 3.1.3.82). Catalysed by D-glycero-D-manno-heptose 1,7-bisphosphate phosphatase: SOLI23_09835.
Propanoyl-CoA <=> Propenoyl-CoA. Electron-transferring flavoprotein + Propanoyl-CoA <=> Reduced electron-transferring flavoprotein + Propenoyl-CoA (R04432, EC 1.3.8.1). Catalysed by butyryl-CoA dehydrogenase: SOLI23_01410.
3-Oxopropanoate <=> Acetyl-CoA. 3-Oxopropanoate + CoA + NAD+ <=> Acetyl-CoA + CO2 + NADH + H+ (R00705, EC 1.2.1.18, 1.2.1.27). Catalysed by malonate-semialdehyde dehydrogenase (acetylating) / methylmalonate-semialdehyde dehydrogenase: SOLI23_14915.
3-Oxopropanoate <=> Acetyl-CoA. 3-Oxopropanoate + CoA + NADP+ <=> Acetyl-CoA + CO2 + NADPH + H+ (R00706, EC 1.2.1.18). Catalysed by malonate-semialdehyde dehydrogenase (acetylating) / methylmalonate-semialdehyde dehydrogenase: SOLI23_14915.
O-Phospho-L-homoserine <=> L-Threonine. O-Phospho-L-homoserine + H2O <=> L-Threonine + Orthophosphate (R01466, EC 4.2.3.1). Catalysed by threonine synthase: SOLI23_16905.
2-Hydroxycyclohexane-1-carbonyl-CoA <=> 2-Oxocyclohexane-1-carbonyl-CoA. 2-Hydroxycyclohexane-1-carbonyl-CoA + NAD+ <=> 2-Oxocyclohexane-1-carbonyl-CoA + NADH + H+ (R05582, EC 1.1.1.-). Catalysed by 2-hydroxycyclohexanecarboxyl-CoA dehydrogenase: SOLI23_04815.
Acetoacetate <=> (R)-3-Hydroxybutanoate. (R)-3-Hydroxybutanoate + NAD+ <=> Acetoacetate + NADH + H+ (R01361, EC 1.1.1.30). Catalysed by 3-hydroxybutyrate dehydrogenase: SOLI23_06385, SOLI23_14325.
L-Serine <=> Pyruvate. L-Serine <=> Pyruvate + Ammonia (R00220, EC 4.3.1.17, 4.3.1.19). Catalysed by L-serine dehydratase: SOLI23_03360, SOLI23_03365; threonine dehydratase: SOLI23_01215, SOLI23_06995.
3-Aminopropanal <=> beta-Alanine. 3-Aminopropanal + NAD+ + H2O <=> beta-Alanine + NADH + H+ (R00904, EC 1.2.1.3). Catalysed by aldehyde dehydrogenase (NAD+): SOLI23_02560, SOLI23_06025, SOLI23_09390, SOLI23_10005.
Decaprenol phosphate + UDP-N-acetyl-D-glucosamine <=> GlcNAc-pyrophosphoryldecaprenol. UDP-N-acetyl-D-glucosamine + Decaprenol phosphate <=> UMP + GlcNAc-pyrophosphoryldecaprenol (R12075, EC 2.7.8.35). Catalysed by UDP-GlcNAc:undecaprenyl-phosphate/decaprenyl-phosphate GlcNAc-1-phosphate transferase: SOLI23_02030, SOLI23_06725.
1D-myo-Inositol 3-phosphate <=> myo-Inositol. 1D-myo-Inositol 3-phosphate + H2O <=> myo-Inositol + Orthophosphate (R01187, EC 3.1.3.25). Catalysed by myo-inositol-1(or 4)-monophosphatase: SOLI23_02855.
N4-Acetylaminobutanal <=> 4-Acetamidobutanoate. N4-Acetylaminobutanal + NAD+ + H2O <=> 4-Acetamidobutanoate + NADH + H+ (R05050, EC 1.2.1.3). Catalysed by aldehyde dehydrogenase (NAD+): SOLI23_02560, SOLI23_06025, SOLI23_09390, SOLI23_10005.
Sulfite <=> Hydrogen sulfide. Hydrogen sulfide + 3 NADP+ + 3 H2O <=> Sulfite + 3 NADPH + 3 H+ (R00858, EC 1.8.1.2). Catalysed by sulfite reductase (NADPH) flavoprotein alpha-component: SOLI23_11890; sulfite reductase (NADPH) hemoprotein beta-component: SOLI23_11885.
UDP-alpha-D-galactose <=> UDP-glucose. UDP-glucose <=> UDP-alpha-D-galactose (R00291, EC 5.1.3.2). Catalysed by UDP-glucose 4-epimerase: SOLI23_04005, SOLI23_04025, SOLI23_06640.
1-Acyl-sn-glycerol 3-phosphate <=> Phosphatidate. Phosphatidate + CoA <=> 1-Acyl-sn-glycerol 3-phosphate + Acyl-CoA (R02241, EC 2.3.1.51). Catalysed by 1-acyl-sn-glycerol-3-phosphate acyltransferase: SOLI23_17035.
[Lipoyl-carrier protein E2]-N6-octanoyl-L-lysine <=> Enzyme N6-(dihydrolipoyl)lysine. [Lipoyl-carrier protein E2]-N6-octanoyl-L-lysine + [Fe-S] cluster scaffold protein carrying a [4Fe-4S]2+ cluster + 2 S-Adenosyl-L-methionine + 2 Reduced [2Fe-2S] ferredoxin + 8 H+ <=> Enzyme N6-(dihydrolipoyl)lysine + [Fe-S] cluster scaffold protein + 2 Hydrogen sulfide + 4 Fe2+ + 2 L-Methionine + 2 5'-Deoxyadenosine + 2 Oxidized [2Fe-2S] ferredoxin (R12423, EC 2.8.1.8). Catalysed by lipoyl synthase: SOLI23_13210.
2,5-Dioxopentanoate <=> 2-Oxoglutarate. 2,5-Dioxopentanoate + NADP+ + H2O <=> 2-Oxoglutarate + NADPH + H+ (R00264, EC 1.2.1.3). Catalysed by aldehyde dehydrogenase (NAD+): SOLI23_02560, SOLI23_06025, SOLI23_09390, SOLI23_10005.
D-glycero-alpha-D-manno-Heptose 1,7-bisphosphate <=> D-glycero-alpha-D-manno-Heptose 1-phosphate. D-glycero-alpha-D-manno-Heptose 1,7-bisphosphate + H2O <=> D-glycero-alpha-D-manno-Heptose 1-phosphate + Orthophosphate (R09771, EC 3.1.3.83). Catalysed by D-glycero-D-manno-heptose 1,7-bisphosphate phosphatase: SOLI23_09835.
Succinate semialdehyde <=> Succinate. Succinate semialdehyde + NAD+ + H2O <=> Succinate + NADH + H+ (R00713, EC 1.2.1.16). Catalysed by succinate-semialdehyde dehydrogenase / glutarate-semialdehyde dehydrogenase: gabD.
Succinate semialdehyde <=> Succinate. Succinate semialdehyde + NADP+ + H2O <=> Succinate + NADPH + H+ (R00714, EC 1.2.1.16, 1.2.1.79). Catalysed by succinate-semialdehyde dehydrogenase / glutarate-semialdehyde dehydrogenase: gabD.
alpha-D-Glucose 6-phosphate <=> D-Glucose 1-phosphate. D-Glucose 1-phosphate <=> alpha-D-Glucose 6-phosphate (R00959, EC 5.4.2.2). Catalysed by phosphoglucomutase: SOLI23_03990.
Benzyl alcohol <=> Benzaldehyde. Benzyl alcohol + NAD+ <=> Benzaldehyde + NADH + H+ (R01763, EC 1.1.1.90). Catalysed by aryl-alcohol dehydrogenase: SOLI23_11665.
L-Arogenate <=> L-Phenylalanine. L-Arogenate <=> L-Phenylalanine + H2O + CO2 (R00691, EC 4.2.1.51). Catalysed by prephenate dehydratase: SOLI23_11385.
L-Glutamate 5-semialdehyde <=> L-Glutamate. L-Glutamate 5-semialdehyde + NADP+ + H2O <=> L-Glutamate + NADPH + H+ (R13148, EC 1.2.1.88). Catalysed by 1-pyrroline-5-carboxylate dehydrogenase: SOLI23_16140.
D-Glucose 1-phosphate <=> D-Glucose 6-phosphate (R08639, EC 5.4.2.2). Catalysed by phosphoglucomutase: SOLI23_03990.
Hexadecanoic acid <=> Palmitoyl-CoA. ATP + Hexadecanoic acid + CoA <=> AMP + Palmitoyl-CoA + Diphosphate (R01280, EC 6.2.1.3). Catalysed by long-chain-fatty-acid---CoA ligase: SOLI23_05505, SOLI23_09630, SOLI23_12050, SOLI23_13975, SOLI23_15085, SOLI23_15830.
D-Ribose 5-phosphate <=> 5-Phospho-alpha-D-ribose 1-diphosphate. ATP + D-Ribose 5-phosphate <=> AMP + 5-Phospho-alpha-D-ribose 1-diphosphate (R01049, EC 2.7.6.1). Catalysed by ribose-phosphate pyrophosphokinase: SOLI23_18715.
D-Ribose 5-phosphate + D-Glyceraldehyde 3-phosphate + L-Glutamine <=> Pyridoxal phosphate. D-Ribose 5-phosphate + D-Glyceraldehyde 3-phosphate + L-Glutamine <=> Pyridoxal phosphate + L-Glutamate + 3 H2O + Orthophosphate (R10089, EC 4.3.3.6). Catalysed by pyridoxal 5'-phosphate synthase pdxS subunit: SOLI23_09670; pyridoxal 5'-phosphate synthase pdxT subunit: SOLI23_09675.
2-Oxoadipate <=> Glutaryl-CoA. 2-Oxoadipate + CoA + NAD+ <=> Glutaryl-CoA + CO2 + NADH + H+ (R01933, EC 1.2.1.-). Catalysed by dihydrolipoyl dehydrogenase: SOLI23_02810, SOLI23_05145, SOLI23_10215; 2-oxoglutarate dehydrogenase E2 component (dihydrolipoamide succinyltransferase): SOLI23_08180.
Malonyl-[acyl-carrier protein] + Hexadecanoyl-[acp] <=> 3-Oxostearoyl-[acp]. Hexadecanoyl-[acp] + Malonyl-[acyl-carrier protein] <=> 3-Oxostearoyl-[acp] + Acyl-carrier protein + CO2 (R07762, EC 2.3.1.179). Catalysed by 3-oxoacyl-[acyl-carrier-protein] synthase II: SOLI23_02350.
3-Oxostearoyl-[acp] <=> (3R)-3-Hydroxyoctadecanoyl-[acyl-carrier protein]. 3-Oxostearoyl-[acp] + NADPH + H+ <=> (3R)-3-Hydroxyoctadecanoyl-[acyl-carrier protein] + NADP+ (R07763, EC 1.1.1.100). Catalysed by 3-oxoacyl-[acyl-carrier protein] reductase: SOLI23_00255, SOLI23_03395, SOLI23_03940, fabG, SOLI23_09600, SOLI23_13725, SOLI23_15975, SOLI23_19650.
(3R)-3-Hydroxyoctadecanoyl-[acyl-carrier protein] <=> (2E)-Octadecenoyl-[acp]. (3R)-3-Hydroxyoctadecanoyl-[acyl-carrier protein] <=> (2E)-Octadecenoyl-[acp] + H2O (R07764, EC 2.3.1.-, 4.2.1.-). Catalysed by 3-hydroxyacyl-[acyl-carrier-protein] dehydratase: SOLI23_01645.
(2E)-Octadecenoyl-[acp] <=> Octadecanoyl-[acyl-carrier protein]. (2E)-Octadecenoyl-[acp] + NADH + H+ <=> Octadecanoyl-[acyl-carrier protein] + NAD+ (R07765, EC 1.3.1.9). Catalysed by enoyl-[acyl-carrier protein] reductase I: SOLI23_04875.
Octanoic acid <=> [Lipoyl-carrier protein E2]-N6-octanoyl-L-lysine. ATP + Octanoic acid + Lipoyl-carrier protein E2 <=> [Lipoyl-carrier protein E2]-N6-octanoyl-L-lysine + AMP + Diphosphate (R12429, EC 6.3.1.20). Catalysed by lipoate---protein ligase: SOLI23_15110.
Retinol <=> Retinal. Retinol + NAD+ <=> Retinal + NADH + H+ (R02124, EC 1.1.1.1). Catalysed by S-(hydroxymethyl)glutathione dehydrogenase / alcohol dehydrogenase: SOLI23_07300, SOLI23_18015; alcohol dehydrogenase, propanol-preferring: SOLI23_09385, SOLI23_16020.
CoA <=> Acyl-carrier protein. CoA + Apo-[acyl-carrier protein] <=> Adenosine 3',5'-bisphosphate + Acyl-carrier protein (R01625, EC 2.7.8.7, 2.7.8.-). Catalysed by holo-[acyl-carrier protein] synthase: SOLI23_16740; 4'-phosphopantetheinyl transferase: SOLI23_07800, SOLI23_13865.
Acetoacetyl-CoA <=> Acetoacetate. Succinyl-CoA + Acetoacetate <=> Succinate + Acetoacetyl-CoA (R00410, EC 2.8.3.5). Catalysed by 3-oxoacid CoA-transferase subunit A: SOLI23_00685, SOLI23_06400, SOLI23_14090; 3-oxoacid CoA-transferase subunit B: SOLI23_00690, SOLI23_06395, SOLI23_14085.
Acetoacetyl-CoA <=> (S)-3-Hydroxybutanoyl-CoA. (S)-3-Hydroxybutanoyl-CoA + NADP+ <=> Acetoacetyl-CoA + NADPH + H+ (R01976, EC 1.1.1.157). Catalysed by 3-hydroxybutyryl-CoA dehydrogenase: SOLI23_01400, SOLI23_08565, SOLI23_13790.
Propanoyl-CoA <=> 2-Methylacetoacetyl-CoA. Propanoyl-CoA + Acetyl-CoA <=> CoA + 2-Methylacetoacetyl-CoA (R00927, EC 2.3.1.16). Catalysed by acetyl-CoA acyltransferase: SOLI23_05450, SOLI23_13320.
Propanoyl-CoA <=> Enzyme N6-(S-propyldihydrolipoyl)lysine. Propanoyl-CoA + Enzyme N6-(dihydrolipoyl)lysine <=> CoA + Enzyme N6-(S-propyldihydrolipoyl)lysine (R10998, EC 2.3.1.168). Catalysed by 2-oxoisovalerate dehydrogenase E2 component (dihydrolipoyl transacylase): SOLI23_10200.
Fumarate <=> L-Aspartate. L-Aspartate <=> Fumarate + Ammonia (R00490, EC 4.3.1.1). Catalysed by aspartate ammonia-lyase: aspA (SOLI23_06580).
L-Glutamate <=> L-Glutamine. L-Glutamine + H2O <=> L-Glutamate + Ammonia (R00256, EC 3.5.1.2, 6.3.5.5). Catalysed by glutaminase: SOLI23_05270; carbamoyl-phosphate synthase large subunit: SOLI23_03215, SOLI23_04045; carbamoyl-phosphate synthase small subunit: SOLI23_03210; phosphoribosylformylglycinamidine synthase subunit PurQ / glutaminase: SOLI23_16360.
2-Oxoglutaramate <=> 2-Oxoglutarate. 2-Oxoglutaramate + H2O <=> 2-Oxoglutarate + Ammonia (R00269, EC 3.5.1.3). Catalysed by omega-amidase: SOLI23_01105.
L-Glutamate <=> D-Glutamate (R00260, EC 5.1.1.3). Catalysed by glutamate racemase: SOLI23_11975.
2-Oxoglutarate <=> L-Glutamate. 2 L-Glutamate + NADP+ <=> L-Glutamine + 2-Oxoglutarate + NADPH + H+ (R00114, EC 1.4.1.13). Catalysed by glutamate synthase (NADPH) large chain: SOLI23_13270; glutamate synthase (NADPH) small chain: SOLI23_13265.
L-Glutamate <=> (S)-1-Pyrroline-5-carboxylate. (S)-1-Pyrroline-5-carboxylate + NAD+ + 2 H2O <=> L-Glutamate + NADH + H+ (R00707, EC 1.2.1.88). Catalysed by 1-pyrroline-5-carboxylate dehydrogenase: SOLI23_16140.
2-Oxoglutarate <=> L-Glutamate. L-Glutamate + NAD+ + H2O <=> 2-Oxoglutarate + Ammonia + NADH + H+ (R00243, EC 1.4.1.2). Catalysed by glutamate dehydrogenase: SOLI23_13060.
(4R)-4-Hydroxy-2-oxoglutarate <=> L-erythro-4-Hydroxyglutamate. L-erythro-4-Hydroxyglutamate + 2-Oxoglutarate <=> (4R)-4-Hydroxy-2-oxoglutarate + L-Glutamate (R05052, EC 2.6.1.1). Catalysed by aspartate aminotransferase: SOLI23_05175.
L-erythro-4-Hydroxyglutamate <=> L-1-Pyrroline-3-hydroxy-5-carboxylate. L-1-Pyrroline-3-hydroxy-5-carboxylate + NAD+ + 2 H2O <=> L-erythro-4-Hydroxyglutamate + NADH + H+ (R04444, EC 1.2.1.88). Catalysed by 1-pyrroline-5-carboxylate dehydrogenase: SOLI23_16140.
L-erythro-4-Hydroxyglutamate <=> L-1-Pyrroline-3-hydroxy-5-carboxylate. L-1-Pyrroline-3-hydroxy-5-carboxylate + NADP+ + 2 H2O <=> L-erythro-4-Hydroxyglutamate + NADPH + H+ (R04445, EC 1.2.1.88). Catalysed by 1-pyrroline-5-carboxylate dehydrogenase: SOLI23_16140.
L-erythro-4-Hydroxyglutamate <=> L-4-Hydroxyglutamate semialdehyde. L-erythro-4-Hydroxyglutamate + NADH + H+ <=> L-4-Hydroxyglutamate semialdehyde + NAD+ + H2O (R05051, EC 1.2.1.88). Catalysed by 1-pyrroline-5-carboxylate dehydrogenase: SOLI23_16140.
(4R)-4-Hydroxy-2-oxoglutarate <=> L-erythro-4-Hydroxyglutamate. D-Aspartate + (4R)-4-Hydroxy-2-oxoglutarate <=> Oxaloacetate + L-erythro-4-Hydroxyglutamate (R05053, EC 2.6.1.21). Catalysed by D-alanine transaminase: SOLI23_12645.
Glyoxylate <=> Glycolate. Glycolate + Acceptor <=> Glyoxylate + Reduced acceptor (R00476, EC 1.1.99.14). Catalysed by glycolate dehydrogenase FAD-linked subunit: SOLI23_13515; glycolate dehydrogenase iron-sulfur subunit: SOLI23_13510.
Pyridoxine <=> Pyridoxine phosphate. ATP + Pyridoxine <=> ADP + Pyridoxine phosphate (R01909, EC 2.7.1.35). Catalysed by pyridoxine kinase: SOLI23_01240.
Glycine <=> L-2-Amino-3-oxobutanoic acid. Acetyl-CoA + Glycine <=> CoA + L-2-Amino-3-oxobutanoic acid (R00371, EC 2.3.1.29). Catalysed by glycine C-acetyltransferase: SOLI23_01095.
Acetate <=> Acetyl-CoA. ATP + Acetate + CoA <=> ADP + Acetyl-CoA + Orthophosphate (R00229, EC 6.2.1.13). Catalysed by acetate---CoA ligase (ADP-forming): SOLI23_10045.
Acetate <=> Acetyl adenylate. ATP + Acetate <=> Diphosphate + Acetyl adenylate (R00316, EC 6.2.1.1). Catalysed by acetyl-CoA synthetase: SOLI23_12455, SOLI23_12540.
Acetyl adenylate <=> Acetyl-CoA. Acetyl adenylate + CoA <=> AMP + Acetyl-CoA (R00236, EC 6.2.1.1). Catalysed by acetyl-CoA synthetase: SOLI23_12455, SOLI23_12540.
Acetaldehyde <=> Acetate. Acetaldehyde + NAD+ + H2O <=> Acetate + NADH + H+ (R00710, EC 1.2.1.3). Catalysed by aldehyde dehydrogenase (NAD+): SOLI23_02560, SOLI23_06025, SOLI23_09390, SOLI23_10005.
Acetaldehyde <=> Acetate. Acetaldehyde + NADP+ + H2O <=> Acetate + NADPH + H+ (R00711, EC 1.2.1.-). Catalysed by aldehyde dehydrogenase: SOLI23_00850, SOLI23_17935.
Pyruvate <=> (R)-Lactate. (R)-Lactate + 2 Ferricytochrome c <=> Pyruvate + 2 Ferrocytochrome c + 2 H+ (R00197, EC 1.1.2.4). Catalysed by D-lactate dehydrogenase (cytochrome): SOLI23_08080.
Pyruvate <=> Acetyl phosphate. Pyruvate + Orthophosphate + Oxygen <=> Acetyl phosphate + Hydrogen peroxide + CO2 (R00207, EC 1.2.3.3). Catalysed by pyruvate oxidase: SOLI23_09920.
Pyruvate <=> L-Cysteine. L-Cysteine + H2O <=> Hydrogen sulfide + Pyruvate + Ammonia (R00782, EC 4.4.1.13). Catalysed by cysteine-S-conjugate beta-lyase: SOLI23_08540; cysteine-S-conjugate beta-lyase: SOLI23_13085.
L-Cystine <=> Thiocysteine. L-Cystine + H2O <=> Pyruvate + Ammonia + Thiocysteine (R02408, EC 4.4.1.13). Catalysed by cysteine-S-conjugate beta-lyase: SOLI23_08540; cysteine-S-conjugate beta-lyase: SOLI23_13085.
L-Cysteate <=> 3-Sulfopyruvate. L-Cysteate + 2-Oxoglutarate <=> 3-Sulfopyruvate + L-Glutamate (R02433, EC 2.6.1.1). Catalysed by aspartate aminotransferase: SOLI23_05175.
Pyruvate <=> D-Alanine. D-Alanine + 2-Oxoglutarate <=> Pyruvate + D-Glutamate (R01148, EC 2.6.1.21). Catalysed by D-alanine transaminase: SOLI23_12645.
D-Alanine <=> D-Alanyl-D-alanine. ATP + 2 D-Alanine <=> ADP + Orthophosphate + D-Alanyl-D-alanine (R01150, EC 6.3.2.4). Catalysed by D-alanine-D-alanine ligase: ddl (SOLI23_16775).
Pyruvate <=> D-Alanine. D-Amino acid + Pyruvate <=> 2-Oxo acid + D-Alanine (R01344, EC 2.6.1.21). Catalysed by D-alanine transaminase: SOLI23_12645.
Pyruvate <=> Mercaptopyruvate. Mercaptopyruvate + Thioredoxin <=> Hydrogen sulfide + Pyruvate + Thioredoxin disulfide (R03105, EC 2.8.1.2). Catalysed by thiosulfate/3-mercaptopyruvate sulfurtransferase: SOLI23_05340.
3-Sulfinylpyruvate <=> 3-Sulfino-L-alanine. 3-Sulfino-L-alanine + 2-Oxoglutarate <=> 3-Sulfinylpyruvate + L-Glutamate (R02619, EC 2.6.1.1). Catalysed by aspartate aminotransferase: SOLI23_05175.
L-Cysteine + [Enzyme]-cysteine <=> [Enzyme]-S-sulfanylcysteine. [Enzyme]-cysteine + L-Cysteine <=> [Enzyme]-S-sulfanylcysteine + L-Alanine (R07460, EC 2.8.1.7). Catalysed by cysteine desulfurase: SOLI23_10735, SOLI23_12470, SOLI23_14720.
Taurine <=> Sulfoacetaldehyde. Taurine + Pyruvate <=> Sulfoacetaldehyde + L-Alanine (R05652, EC 2.6.1.77). Catalysed by taurine-pyruvate aminotransferase: SOLI23_14920.
Mercaptopyruvate <=> L-Cysteine. L-Cysteine + 2-Oxoglutarate <=> Mercaptopyruvate + Glutamate (R00896, EC 2.6.1.1). Catalysed by aspartate aminotransferase: SOLI23_05175.
Phosphoenolpyruvate <=> Pyruvate. Nucleoside triphosphate + Pyruvate <=> NDP + Phosphoenolpyruvate (R02320, EC 2.7.1.40). Catalysed by pyruvate kinase: SOLI23_12365.
L-Threonine O-3-phosphate <=> D-1-Aminopropan-2-ol O-phosphate. L-Threonine O-3-phosphate <=> D-1-Aminopropan-2-ol O-phosphate + CO2 (R06530, EC 4.1.1.81). Catalysed by threonine-phosphate decarboxylase: SOLI23_06325.
2-Oxoglutarate <=> Succinyl-CoA. 2-Oxoglutarate + CoA + NAD+ <=> Succinyl-CoA + CO2 + NADH + H+ (R08549, EC 1.2.1.105). Catalysed by 2-oxoglutarate dehydrogenase E1 component: SOLI23_08185; dihydrolipoyl dehydrogenase: SOLI23_02810, SOLI23_05145, SOLI23_10215; 2-oxoglutarate dehydrogenase E2 component (dihydrolipoamide succinyltransferase): SOLI23_08180.
D-Glutamate <=> D-Glutamine. D-Glutamine + H2O <=> D-Glutamate + Ammonia (R01579, EC 3.5.1.2). Catalysed by glutaminase: SOLI23_05270; phosphoribosylformylglycinamidine synthase subunit PurQ / glutaminase: SOLI23_16360.
(3S)-Citramalyl-CoA <=> Itaconyl-CoA. (3S)-Citramalyl-CoA <=> Itaconyl-CoA + H2O (R02491, EC 4.2.1.56). Catalysed by itaconyl-CoA hydratase: SOLI23_18375.
trans,trans-Farnesyl diphosphate <=> Squalene. 2 trans,trans-Farnesyl diphosphate + NADPH + H+ <=> Squalene + 2 Diphosphate + NADP+ (R06223, EC 2.5.1.21). Catalysed by farnesyl-diphosphate farnesyltransferase: SOLI23_05430.
2-Hydroxy-2,4-pentadienoate <=> 2-Hydroxy-6-oxoocta-2,4,7-trienoate. 2-Hydroxy-6-oxoocta-2,4,7-trienoate + H2O <=> 2-Hydroxy-2,4-pentadienoate + Acrylic acid (R05362, EC 3.7.1.9). Catalysed by 2-hydroxymuconate-semialdehyde hydrolase: SOLI23_18480, SOLI23_19565.
2-Hydroxy-6-oxoocta-2,4,7-trienoate <=> 3-Vinylcatechol. 3-Vinylcatechol + Oxygen <=> 2-Hydroxy-6-oxoocta-2,4,7-trienoate (R05404, EC 1.13.11.2). Catalysed by catechol 2,3-dioxygenase: SOLI23_19560; catechol 2,3-dioxygenase: SOLI23_15335.
2-Methylpropanoyl-CoA <=> 2-Methylprop-2-enoyl-CoA. 2-Methylpropanoyl-CoA + Acceptor <=> 2-Methylprop-2-enoyl-CoA + Reduced acceptor (R02661, EC 1.3.8.1, 1.3.8.7). Catalysed by butyryl-CoA dehydrogenase: SOLI23_01410; acyl-CoA dehydrogenase: SOLI23_04310, SOLI23_05455, SOLI23_13735, SOLI23_15750, SOLI23_18385.
(S)-Methylmalonate semialdehyde <=> Propanoyl-CoA. (S)-Methylmalonate semialdehyde + CoA + NAD+ <=> Propanoyl-CoA + CO2 + NADH + H+ (R00935, EC 1.2.1.27). Catalysed by malonate-semialdehyde dehydrogenase (acetylating) / methylmalonate-semialdehyde dehydrogenase: SOLI23_14915.
(S)-Methylmalonate semialdehyde <=> Methylmalonate. (S)-Methylmalonate semialdehyde + NAD+ + H2O <=> Methylmalonate + NADH + H+ (R03869, EC 1.2.1.3). Catalysed by aldehyde dehydrogenase (NAD+): SOLI23_02560, SOLI23_06025, SOLI23_09390, SOLI23_10005.
2-Methylpropanoyl-CoA <=> [Dihydrolipoyllysine-residue (2-methylpropanoyl)transferase] S-(2-methylpropanoyl)dihydrolipoyllysine. 2-Methylpropanoyl-CoA + Enzyme N6-(dihydrolipoyl)lysine <=> CoA + [Dihydrolipoyllysine-residue (2-methylpropanoyl)transferase] S-(2-methylpropanoyl)dihydrolipoyllysine (R02662, EC 2.3.1.168). Catalysed by 2-oxoisovalerate dehydrogenase E2 component (dihydrolipoyl transacylase): SOLI23_10200.
D-Phenylalanine <=> Phenylpyruvate. D-Phenylalanine + 2-Oxoglutarate <=> Phenylpyruvate + D-Glutamate (R01582, EC 2.6.1.21). Catalysed by D-alanine transaminase: SOLI23_12645.
2,5-Dihydroxybenzoate <=> Maleylpyruvate. 2,5-Dihydroxybenzoate + Oxygen <=> Maleylpyruvate (R02656, EC 1.13.11.4). Catalysed by gentisate 1,2-dioxygenase: SOLI23_19480.
4-Hydroxyphenylacetate <=> 3,4-Dihydroxyphenylacetate. 4-Hydroxyphenylacetate + Oxygen + NADH + H+ <=> 3,4-Dihydroxyphenylacetate + NAD+ + H2O (R02698, EC 1.14.14.9). Catalysed by 4-hydroxyphenylacetate 3-monooxygenase: SOLI23_15940; FAD reductase [NAD(P)H]: SOLI23_13720.
4-Hydroxy-3-methoxy-benzaldehyde <=> Vanillate. 4-Hydroxy-3-methoxy-benzaldehyde + NAD+ + H2O <=> Vanillate + NADH + H+ (R05699, EC 1.2.1.67). Catalysed by vanillin dehydrogenase: SOLI23_11945.
Ferulate <=> Feruloyl-CoA. Ferulate + CoA + ATP <=> Feruloyl-CoA + Products of ATP breakdown (R05744, EC 6.2.1.34). Catalysed by trans-feruloyl-CoA synthase: SOLI23_00260.
Itaconate <=> Itaconyl-CoA. ATP + Itaconate + CoA <=> ADP + Orthophosphate + Itaconyl-CoA (R02404, EC 6.2.1.5). Catalysed by succinyl-CoA synthetase alpha subunit: SOLI23_03520; succinyl-CoA synthetase beta subunit: sucC.
Glycerone phosphate <=> Methylglyoxal. Glycerone phosphate <=> Methylglyoxal + Orthophosphate (R01016, EC 4.2.3.3). Catalysed by methylglyoxal synthase: SOLI23_05105.
GTP <=> Guanosine 3'-diphosphate 5'-triphosphate. ATP + GTP <=> AMP + Guanosine 3'-diphosphate 5'-triphosphate (R00429, EC 2.7.6.5). Catalysed by GTP diphosphokinase / guanosine-3',5'-bis(diphosphate) 3'-diphosphatase: SOLI23_11285; GTP pyrophosphokinase: SOLI23_02405.
Guanosine 3'-diphosphate 5'-triphosphate <=> Guanosine 3',5'-bis(diphosphate). Guanosine 3'-diphosphate 5'-triphosphate + H2O <=> Guanosine 3',5'-bis(diphosphate) + Orthophosphate (R03409, EC 3.6.1.11, 3.6.1.40). Catalysed by exopolyphosphatase / guanosine-5'-triphosphate,3'-diphosphate pyrophosphatase: SOLI23_02680.
Guanosine 3',5'-bis(diphosphate) <=> GDP. Guanosine 3',5'-bis(diphosphate) + H2O <=> GDP + Diphosphate (R00336, EC 3.1.7.2). Catalysed by GTP diphosphokinase / guanosine-3',5'-bis(diphosphate) 3'-diphosphatase: SOLI23_11285.
GDP <=> GTP. GTP + Pyruvate <=> GDP + Phosphoenolpyruvate (R00430, EC 2.7.1.40). Catalysed by pyruvate kinase: SOLI23_12365.
Guanine <=> GMP. GMP + Diphosphate <=> Guanine + 5-Phospho-alpha-D-ribose 1-diphosphate (R01229, EC 2.4.2.22, 2.4.2.8). Catalysed by hypoxanthine phosphoribosyltransferase: SOLI23_18815; xanthine phosphoribosyltransferase: SOLI23_00070.
Xanthine <=> Xanthosine 5'-phosphate. Xanthosine 5'-phosphate + Diphosphate <=> Xanthine + 5-Phospho-alpha-D-ribose 1-diphosphate (R02142, EC 2.4.2.22, 2.4.2.8). Catalysed by hypoxanthine phosphoribosyltransferase: SOLI23_18815; xanthine phosphoribosyltransferase: SOLI23_00070.
Xanthosine <=> Xanthine. Xanthosine + Orthophosphate <=> Xanthine + alpha-D-Ribose 1-phosphate (R02297, EC 2.4.2.1). Catalysed by purine-nucleoside phosphorylase: SOLI23_08250.
dGTP <=> dGMP. dGTP + H2O <=> dGMP + Diphosphate (R01855, EC 3.6.1.-). Catalysed by XTP/dITP diphosphohydrolase: SOLI23_11965.
Deoxyguanosine <=> dGMP. ATP + Deoxyguanosine <=> ADP + dGMP (R01967, EC 2.7.1.113). Catalysed by deoxyguanosine kinase: SOLI23_18440.
Deoxyguanosine <=> Guanine. Deoxyguanosine + Orthophosphate <=> Guanine + 2-Deoxy-D-ribose 1-phosphate (R01969, EC 2.4.2.1). Catalysed by purine-nucleoside phosphorylase: SOLI23_08250.
Dihydrofolate <=> Folate. Dihydrofolate + NAD+ <=> Folate + NADH + H+ (R02235, EC 1.5.1.3). Catalysed by dihydrofolate reductase: SOLI23_08295.
Folate <=> Tetrahydrofolate. Tetrahydrofolate + 2 NAD+ <=> Folate + 2 NADH + 2 H+ (R00937, EC 1.5.1.3). Catalysed by dihydrofolate reductase: SOLI23_08295.
Folinic acid <=> 5,10-Methenyltetrahydrofolate. ATP + Folinic acid + H+ <=> ADP + Orthophosphate + 5,10-Methenyltetrahydrofolate (R02301, EC 6.3.3.2). Catalysed by 5-formyltetrahydrofolate cyclo-ligase: SOLI23_10660.

Name of this pathway: Metabolic pathways - Solibacillus silvestris DSM 12223
KEGG pathway ssil01100
